Reactions with no subsystem in an organism or community that the file does not name
Subsystem of CP024478 (sDiegoMart/coralme), a genome-scale metabolic model of an organism or community that the file does not name. It holds 106 reactions and 99 genes.

1. ADK1irr, EC 2.7.4.3
   ATP + AMP -> 2 ADP  (cytosol)
   Genes: G_PA14_16700

2. DKMPPD2_PA, EC 3.1.3.77, 1.13.11.54, 1.13.11.53
   H2O + O2 + 2,3-diketo-5-methylthio-1-phosphopentane -> Phosphate + 2 H+ + Formate + 2-keto-4-methylthiobutyrate  (cytosol)
   Genes: G_PA14_42720 and G_PA14_42730

3. FDHr, EC 1.2.1.2
   Nicotinamide adenine dinucleotide + Formate <-> Nicotinamide adenine dinucleotide - reduced + CO2  (cytosol)
   Genes: G_PA14_63605 and G_PA14_63580 and G_PA14_63570 and G_PA14_63550

4. G6PDH2rirr, EC 1.1.1.49, 1.1.1.363
   Nicotinamide adenine dinucleotide phosphate + D-Glucose 6-phosphate -> H+ + Nicotinamide adenine dinucleotide phosphate - reduced + 6-phospho-D-glucono-1,5-lactone  (cytosol)
   Genes: G_PA14_23070 or G_PA14_71800

5. Glutaredoxin reductase, EC 1.8.4.2
   2 Reduced glutathione + Glutaredoxin (oxidized) -> Oxidized glutathione + Glutaredoxin (reduced)  (cytosol)
   Genes: G_PA14_67740

6. LLEUDrirr, EC 1.4.1.9
   H2O + Nicotinamide adenine dinucleotide + L-Leucine -> Ammonium + H+ + Nicotinamide adenine dinucleotide - reduced + 4-Methyl-2-oxopentanoate  (cytosol)
   Genes: G_PA14_19870

7. PRPPSirr, EC 2.7.6.1
   ATP + Alpha-D-Ribose 5-phosphate -> H+ + AMP + 5-Phospho-alpha-D-ribose 1-diphosphate  (cytosol)
   Genes: G_PA14_61770

8. TDSK_PA, EC 2.7.1.130
   ATP + Lipid A Disaccharide <-> ADP + H+ + Pseudomonas aeruginosa Lipid A precursor  (cytosol)
   Genes: G_PA14_25510

9. Pseudomonas lipid A reaction 2, EC 2.3.1.241
   2 Dodecanoyl-ACP (n-C12:0ACP) + Pseudomonas aeruginosa Lipid A precursor <-> 2 Acyl carrier protein + 2,3,2'3'-Tetrakis(beta-hydroxymyristoyl)-D-glucosaminyl-1,6-beta-D-glucosamine 1,4'-bisphosphate  (cytosol)
   Genes: G_PA14_00120 or G_PA14_22050

10. 3-deoxy-D-manno-octulosonic acid transferase, EC 2.4.99.13, 2.4.99.14, 2.4.99.15, 2.4.99.12
   2,3,2'3'-Tetrakis(beta-hydroxymyristoyl)-D-glucosaminyl-1,6-beta-D-glucosamine 1,4'-bisphosphate + CMP-3-deoxy-D-manno-octulosonate <-> H+ + CMP + Pseudomonas aeruginosa KDO-lipidA  (cytosol)
   Genes: G_PA14_65960

11. 3-deoxy-D-manno-octulosonic acid transferase, EC 2.4.99.13, 2.4.99.14, 2.4.99.15, 2.4.99.12
   CMP-3-deoxy-D-manno-octulosonate + Pseudomonas aeruginosa KDO-lipidA <-> H+ + CMP + Pseudomonas aeruginosa KDO2-lipidA  (cytosol)
   Genes: G_PA14_65960

12. rPY00222
   2 H+ + ADP-L-glycero-D-manno-heptose + Pseudomonas aeruginosa KDO2-lipidA -> ADP + PA core1 - lipidA  (cytosol)
   Genes: G_PA14_66240

13. rPY00221
   2 H+ + ADP-L-glycero-D-manno-heptose + PA core1 - lipidA -> ADP + PA core2 - lipidA  (cytosol)
   Genes: G_PA14_66250

14. alpha 1,3-glucosyltransferase, EC 2.4.1.-
   UDPgalactose + PA core2 - lipidA -> UDP + PA core3 - lipidA  (cytosol)
   Genes: G_PA14_66230

15. alpha 1,3-glucosyltransferase, EC 2.4.1.-
   3 UDPglucose + PA core3 - lipidA -> 3 UDP + PA core4 - lipidA  (cytosol)
   Genes: G_PA14_66230

16. L-rhamnotransferase
   2 DTDP-L-rhamnose + PA core4 - lipidA -> 2 DTDP + PA core5 - lipidA  (cytosol)

17. b-D-glucosyltransferase, EC 2.4.1.-
   UDPglucose + PA core5 - lipidA -> UDP + PA core6 - lipidA  (cytosol)
   Genes: G_PA14_66230

18. Pseudomonas aeruginosa LPS lumped 2,4,and 6 heptokinases, EC 2.7.1.-
   3 ATP + PA core6 - lipidA -> 3 ADP + 3 H+ + PA core7 - lipidA  (cytosol)
   Genes: G_PA14_66220 and G_PA14_66210

19. Pseudomonas aeruginosa LPS lumped L-ala and CONH2 addition reaction
   L-Alanine + Carbamoyl phosphate + PA core7 - lipidA -> Phosphate + H2O + Pseudomonas aeruginosa LPS core + KDO2-lipidA  (cytosol)

20. Pseudomonas aeruginosa LPS A-band synthesis
   rha4glcnacppund + Pseudomonas aeruginosa LPS core + KDO2-lipidA -> Undecaprenyl diphosphate + Pseudomonas aeruginosa A-band lipopolysaccharide  (cytosol)

21. Peptidoglycan subunit synthesis, EC 2.4.1.129
   Undecaprenyl-diphospho-N-acetylmuramoyl-(N-acetylglucosamine)-L-ala-D-glu-meso-2,6-diaminopimeloyl-D-ala-D-ala <-> Undecaprenyl diphosphate + peptido_pa  (cytosol)
   Genes: G_PA14_12060 or G_PA14_57425 or G_PA14_62200

22. Changed stoichiometry from original (RNA, Glycogen, Formula Wts), scaled
   70.4959 ATP + 0.188682 L-Glutamate + 66.0235 H2O + 0.000197197 Coenzyme A + 0.0440332 Phosphatidylethanolamine (dihexadecanoyl, n-C16:0) + 0.0186792 Phosphatidylethanolamine (dihexadec-9enoyl, n-C16:1) + 0.00190522 Phosphatidylethanolamine (dioctadecanoyl, n-C18:0) + 0.0627923 Phosphatidylethanolamine (dioctadec-11-enoyl, n-C18:1) + 0.011562 Phosphatidylglycerol (dihexadecanoyl, n-C16:0) + 0.00349713 Phosphatidylglycerol (dihexadec-9-enoyl, n-C16:1) + 0.000388243 Phosphatidylglycerol (dioctadecanoyl, n-C18:0) + 0.0106414 Phosphatidylglycerol (dioctadec-11-enoyl, n-C18:1) + 0.161058 GTP + 0.54511 L-Leucine + 0.23376 L-Aspartate + 0.511459 L-Alanine + 0.266984 L-Glutamine + 0.0442179 L-Cysteine + 0.243866 L-Serine + 0.185158 L-Threonine + 0.095543 L-Histidine + 0.000262925 Thiamine diphosphate + 0.161116 CTP + 0.0127329 DATP + 0.0250501 DGTP + 0.0760532 Putrescine + 0.367824 Glycine + 0.0904991 L-Methionine + 0.116304 L-Asparagine + 0.334718 L-Arginine + 0.22318 L-Proline + 0.12681 L-Lysine + 0.155476 L-Phenylalanine + 0.183382 L-Isoleucine + 0.0818728 UTP + 0.0250501 DCTP + 0.000262925 5,10-Methylenetetrahydrofolate + 0.0127329 DTTP + 0.0656049 L-Tryptophan + 0.300757 L-Valine + 0.111113 L-Tyrosine + 0.181524 Glycogen + 0.000262925 Ubiquinol-9 + 0.0629017 peptido_pa + 0.00125238 pe170cyc + 0.00278455 pe190cyc + 0.000729427 pg170cyc + 0.00145885 pg190cyc + 0.000494264 clpn170cyc + 0.000900876 clpn190cyc + 0.000262925 [2Fe-2S] iron-sulfur cluster + 0.0218083 Pseudomonas aeruginosa LPS core + KDO2-lipidA + 0.00723622 Cardiolipin (tetrahexadecanoyl, n-C16:0) + 0.00383481 Cardiolipin (tetrahexadec-9-enoyl, n-C16:1) + 0.000348176 Cardiolipin (tetraoctadecanoyl, n-C18:0) + 0.0109469 Cardiolipin (tetraoctadec-11-enoyl, n-C18:1) -> 70.4139 ADP + 70.4139 Phosphate + 70.4139 H+ + 0.561556 Diphosphate  (cytosol)

23. Changed stoichiometry from original (RNA, Glycogen, Formula Wts), scaled
   70.4959 ATP + 0.188682 L-Glutamate + 66.0235 H2O + 0.000197197 Coenzyme A + 0.044065 Phosphatidylethanolamine (dihexadecanoyl, n-C16:0) + 0.0186926 Phosphatidylethanolamine (dihexadec-9enoyl, n-C16:1) + 0.0019066 Phosphatidylethanolamine (dioctadecanoyl, n-C18:0) + 0.0628377 Phosphatidylethanolamine (dioctadec-11-enoyl, n-C18:1) + 0.0115703 Phosphatidylglycerol (dihexadecanoyl, n-C16:0) + 0.00349966 Phosphatidylglycerol (dihexadec-9-enoyl, n-C16:1) + 0.000388524 Phosphatidylglycerol (dioctadecanoyl, n-C18:0) + 0.0106491 Phosphatidylglycerol (dioctadec-11-enoyl, n-C18:1) + 0.161058 GTP + 0.54511 L-Leucine + 0.23376 L-Aspartate + 0.511459 L-Alanine + 0.266984 L-Glutamine + 0.0442179 L-Cysteine + 0.243866 L-Serine + 0.185158 L-Threonine + 0.095543 L-Histidine + 0.161116 CTP + 0.0127329 DATP + 0.0250501 DGTP + 0.0760532 Putrescine + 0.367824 Glycine + 0.0904991 L-Methionine + 0.116304 L-Asparagine + 0.334718 L-Arginine + 0.22318 L-Proline + 0.12681 L-Lysine + 0.155476 L-Phenylalanine + 0.183382 L-Isoleucine + 0.0818728 UTP + 0.0250501 DCTP + 0.000262925 5,10-Methylenetetrahydrofolate + 0.0127329 DTTP + 0.0656049 L-Tryptophan + 0.300757 L-Valine + 0.111113 L-Tyrosine + 0.181524 Glycogen + 0.000262925 Ubiquinol-9 + 0.0629017 peptido_pa + 0.00125329 pe170cyc + 0.00278656 pe190cyc + 0.000729953 pg170cyc + 0.00145991 pg190cyc + 0.000494621 clpn170cyc + 0.000901526 clpn190cyc + 0.000262925 [2Fe-2S] iron-sulfur cluster + 0.0218083 Pseudomonas aeruginosa LPS core + KDO2-lipidA + 0.00724145 Cardiolipin (tetrahexadecanoyl, n-C16:0) + 0.00383758 Cardiolipin (tetrahexadec-9-enoyl, n-C16:1) + 0.000348428 Cardiolipin (tetraoctadecanoyl, n-C18:0) + 0.0109548 Cardiolipin (tetraoctadec-11-enoyl, n-C18:1) -> 70.4139 ADP + 70.4139 Phosphate + 70.4139 H+ + 0.561556 Diphosphate  (cytosol)

24. COBK1, EC 2.7.7.62, 2.7.1.156
   ATP + H+ + Adenosyl cobinamide -> ADP + Adenosyl-cobinamide phosphate  (cytosol)
   Genes: G_PA14_47680

25. COBK2, EC 2.7.7.62, 2.7.1.156
   H+ + GTP + Adenosyl cobinamide -> GDP + Adenosyl-cobinamide phosphate  (cytosol)
   Genes: G_PA14_47680

26. 2-octaprenylphenol hydroxylase
   0.5 O2 + 2-nonaprenylphenol -> 2-nonaprenyl-6-hydroxyphenol  (cytosol)
   Genes: G_PA14_66920

27. Dimethyladenosine transferase, EC 2.1.1.222, 2.1.1.64
   S-Adenosyl-L-methionine + 2-nonaprenyl-6-hydroxyphenol <-> H+ + S-Adenosyl-L-homocysteine + 2-nonaprenyl-6-methoxyphenol  (cytosol)
   Genes: G_PA14_23220

28. 2-octaprenyl-6-methoxyphenol hydroxylase, EC 1.14.13.-
   0.5 O2 + 2-nonaprenyl-6-methoxyphenol -> 2-nonaprenyl-6-methoxy-1,4-benzoquinol  (cytosol)
   Genes: G_PA14_68980

29. Ubiquinone biosynthesis methyltransferase COQ5, mitochondrial, EC 2.1.1.201, 2.1.1.163
   S-Adenosyl-L-methionine + 2-nonaprenyl-6-methoxy-1,4-benzoquinol <-> H+ + S-Adenosyl-L-homocysteine + 2-nonaprenyl-3-methyl-6-methoxy-1,4-benzoquinol  (cytosol)
   Genes: G_PA14_66900

30. rxn12880, EC 1.14.13.-
   0.5 O2 + 2-nonaprenyl-3-methyl-6-methoxy-1,4-benzoquinol -> 3-Demethylubiquinol-9  (cytosol)
   Genes: G_PA14_08400 or G_PA14_68955

31. rxn12880_pphn
   Nicotinamide adenine dinucleotide + Prephenate + 2-nonaprenyl-3-methyl-6-methoxy-1,4-benzoquinol -> Nicotinamide adenine dinucleotide - reduced + CO2 + Phenylpyruvate + 3-Demethylubiquinol-9  (cytosol)
   Genes: G_PA14_13290 and G_PA14_13300

32. 2-octaprenyl-6-methoxyphenol hydroxylase
   Nicotinamide adenine dinucleotide + Prephenate + 2-nonaprenyl-6-methoxyphenol -> Nicotinamide adenine dinucleotide - reduced + CO2 + Phenylpyruvate + 2-nonaprenyl-6-methoxy-1,4-benzoquinol  (cytosol)
   Genes: G_PA14_13290 and G_PA14_13300

33. (E)-octaprenyl-diphosphate:isopentenyl-diphosphate, EC 2.5.1.90
   Isopentenyl diphosphate + All-trans-Octaprenyl diphosphate -> Diphosphate + Solanesyl diphosphate  (cytosol)
   Genes: G_PA14_60470

34. rPY00162, EC 2.3.1.51
   Cis-hexadec-9-enoyl-[acyl-carrier protein] (n-C16:1) + 1-hexadecanoyl-sn-glycerol 3-phosphate -> Acyl carrier protein + pa160161  (cytosol)
   Genes: G_PA14_00060 or G_PA14_31750

35. rPY00163, EC 2.7.7.41
   H+ + CTP + pa160161 -> Diphosphate + CDP-pa160161  (cytosol)
   Genes: G_PA14_17120 or G_PA14_31760

36. rPY00164, EC 2.7.8.8
   L-Serine + CDP-pa160161 -> H+ + CMP + ps160161  (cytosol)
   Genes: G_PA14_62120

37. rPY00165, EC 4.1.1.65
   H+ + ps160161 -> CO2 + pe160161  (cytosol)
   Genes: G_PA14_65500

38. rPY00166
   S-Adenosyl-L-methionine + pe160161 -> H+ + pe170cyc  (cytosol)

39. rPY00172, EC 2.7.8.5
   Glycerol 3-phosphate + CDP-pa160161 -> H+ + CMP + pgp160161  (cytosol)
   Genes: G_PA14_31700 or G_PA14_30670

40. rPY00173, EC 3.1.3.27
   H2O + pgp160161 -> Phosphate + pg160161  (cytosol)
   Genes: G_PA14_11470

41. rPY00174
   S-Adenosyl-L-methionine + pg160161 -> H+ + pg170cyc  (cytosol)

42. rPY00184, EC 2.7.8.-
   2 pg160161 -> Glycerol + clpn160161  (cytosol)
   Genes: G_PA14_71220

43. rPY00180
   S-Adenosyl-L-methionine + 2 clpn160161 -> 2 H+ + clpn170cyc  (cytosol)

44. cardiolipin synthase (periplasmic, n-C16:0), EC 2.7.8.-
   2 Phosphatidylglycerol (dihexadecanoyl, n-C16:0) <-> Glycerol + Cardiolipin (tetrahexadecanoyl, n-C16:0)  (cytosol)
   Genes: G_PA14_71220

45. cardiolipin synthase (periplasmic, n-C16:1), EC 2.7.8.-
   2 Phosphatidylglycerol (dihexadec-9-enoyl, n-C16:1) <-> Glycerol + Cardiolipin (tetrahexadec-9-enoyl, n-C16:1)  (cytosol)
   Genes: G_PA14_71220

46. cardiolipin synthase (periplasmic, n-C18:0), EC 2.7.8.-
   2 Phosphatidylglycerol (dioctadecanoyl, n-C18:0) <-> Glycerol + Cardiolipin (tetraoctadecanoyl, n-C18:0)  (cytosol)
   Genes: G_PA14_71220

47. cardiolipin synthase (periplasmic, n-C18:1), EC 2.7.8.-
   2 Phosphatidylglycerol (dioctadec-11-enoyl, n-C18:1) <-> Glycerol + Cardiolipin (tetraoctadec-11-enoyl, n-C18:1)  (cytosol)
   Genes: G_PA14_71220

48. rPY00167, EC 2.3.1.51
   Cis-octadec-11-enoyl-[acyl-carrier protein] (n-C18:1) + 1-octadecanoyl-sn-glycerol 3-phosphate -> Acyl carrier protein + pa180181  (cytosol)
   Genes: G_PA14_00060 or G_PA14_31750

49. rPY00168, EC 2.7.7.41
   H+ + CTP + pa180181 -> Diphosphate + CDP-pa180181  (cytosol)
   Genes: G_PA14_17120 or G_PA14_31760

50. rPY00169, EC 2.7.8.8
   L-Serine + CDP-pa180181 -> H+ + CMP + ps180181  (cytosol)
   Genes: G_PA14_62120

51. rPY00170, EC 4.1.1.65
   H+ + ps180181 -> CO2 + pe180181  (cytosol)
   Genes: G_PA14_65500

52. rPY00171
   S-Adenosyl-L-methionine + pe180181 -> H+ + pe190cyc  (cytosol)

53. rPY00175, EC 2.7.8.5
   Glycerol 3-phosphate + CDP-pa180181 -> H+ + CMP + pgp180181  (cytosol)
   Genes: G_PA14_31700 or G_PA14_30670

54. rPY00176, EC 3.1.3.27
   H2O + pgp180181 -> Phosphate + pg180181  (cytosol)
   Genes: G_PA14_11470

55. rPY00177
   S-Adenosyl-L-methionine + pg180181 -> H+ + pg190cyc  (cytosol)

56. rPY00183, EC 2.7.8.-
   2 pg180181 -> Glycerol + clpn180181  (cytosol)
   Genes: G_PA14_71220

57. rPY00182
   S-Adenosyl-L-methionine + 2 clpn180181 -> 2 H+ + clpn190cyc  (cytosol)

58. S-2-hydroxylauroyl-ACP synthase, EC 1.14.11.-
   0.5 O2 + Dodecanoyl-ACP (n-C12:0ACP) -> 2-hydroxydodecanoyl-[acyl-carrier protein]  (cytosol)
   Genes: G_PA14_58550 or G_PA14_52150

59. rJB00263, EC 1.6.99.3
   H+ + Nicotinamide adenine dinucleotide - reduced + Ubiquinone-9 -> Nicotinamide adenine dinucleotide + Ubiquinol-9  (cytosol)
   Genes: G_PA14_58870

60. rJB00265, EC 1.6.5.5, 1.6.5.2
   H+ + Nicotinamide adenine dinucleotide phosphate - reduced + Ubiquinone-9 -> Nicotinamide adenine dinucleotide phosphate + Ubiquinol-9  (cytosol)
   Genes: G_PA14_00250

61. rJB00262, EC 1.1.5.4
   L-Malate + Ubiquinone-9 -> Oxaloacetate + Ubiquinol-9  (cytosol)
   Genes: G_PA14_19470 or G_PA14_61400

62. rJB00259i, EC 1.3.5.2
   (S)-Dihydroorotate + Ubiquinone-9 -> Orotate + Ubiquinol-9  (cytosol)
   Genes: G_PA14_24640

63. phenazine-1-carboxamide synthetase, EC 6.3.5.4
   ATP + H2O + L-Glutamine + phenazine-1-carboxylic acid <-> L-Glutamate + 2 H+ + AMP + Diphosphate + phenazine-1-carboxamide  (cytosol)
   Genes: G_PA14_00640

64. GLUDyirr, EC 1.4.1.4
   L-Glutamate + H2O + Nicotinamide adenine dinucleotide phosphate -> Ammonium + H+ + Nicotinamide adenine dinucleotide phosphate - reduced + 2-Oxoglutarate  (cytosol)
   Genes: G_PA14_60710

65. PSERTr, EC 2.6.1.52
   L-Glutamate + 3-Phosphohydroxypyruvate <-> 2-Oxoglutarate + O-Phospho-L-serine  (cytosol)
   Genes: G_PA14_23270

66. AKGDHPYO, EC 1.8.1.4, 1.2.4.2, 2.3.1.61
   H+ + Coenzyme A + 2-Oxoglutarate + pyocyanin -> CO2 + Succinyl-CoA + reduced pyocyanin  (cytosol)
   Genes: G_PA14_63850 and G_PA14_44010 and G_PA14_44000

67. SUCOASr, EC 6.2.1.5
   ATP + Coenzyme A + Succinate <-> ADP + Phosphate + Succinyl-CoA  (cytosol)
   Genes: G_PA14_43950 and G_PA14_43940

68. OXACT
   Succinyl-CoA + Oxalate <-> Succinate + Oxalyl-CoA  (cytosol)

69. AGODH
   Coenzyme A + Nicotinamide adenine dinucleotide phosphate + Glyoxylate <-> H+ + Nicotinamide adenine dinucleotide phosphate - reduced + Oxalyl-CoA  (cytosol)

70. AKGDHPCA, EC 1.8.1.4, 1.2.4.2, 2.3.1.61
   H+ + Coenzyme A + 2-Oxoglutarate + phenazine-1-carboxylic acid -> CO2 + Succinyl-CoA + reduced phenazine-1-carboxylic acid  (cytosol)
   Genes: G_PA14_63850 and G_PA14_44010 and G_PA14_44000

71. 2-Methyl-3-oxopropanoate:NAD+ oxidoreductase (CoA-propanoylating), EC 1.2.1.18, 1.2.1.27
   Nicotinamide adenine dinucleotide + Coenzyme A + 3-Oxo-2-methylpropanoate <-> Nicotinamide adenine dinucleotide - reduced + CO2 + Propanoyl-CoA  (cytosol)
   Genes: G_PA14_01600 or G_PA14_54620

72. choline dehydrogenase (FAD-dependent), EC 1.1.99.1
   Flavin adenine dinucleotide oxidized + Choline <-> Flavin adenine dinucleotide reduced + Betaine aldehyde  (cytosol)
   Genes: G_PA14_70940 or G_PA14_04780 or G_PA14_16390

73. TRSARrirr, EC 1.1.1.60
   H+ + Nicotinamide adenine dinucleotide - reduced + 2-Hydroxy-3-oxopropanoate -> Nicotinamide adenine dinucleotide + (R)-Glycerate  (cytosol)
   Genes: G_PA14_45020

74. VALDHrirr, EC 1.4.1.9
   H2O + Nicotinamide adenine dinucleotide + L-Valine -> Ammonium + H+ + Nicotinamide adenine dinucleotide - reduced + 3-Methyl-2-oxobutanoate  (cytosol)
   Genes: G_PA14_19870

75. 2,4-dienoyl-CoA reductase (C8), EC 1.3.1.34
   H+ + Nicotinamide adenine dinucleotide phosphate - reduced + trans,trans-2,3,4,5-tetradehydroacyl-CoA (C8) <-> Nicotinamide adenine dinucleotide phosphate + Trans-2,3-didehydroacyl-CoA (C8)  (cytosol)
   Genes: G_PA14_24170 or G_PA14_24170

76. sarcosine:oxygen oxidoreductase (deaminating), EC 2.1.1.61, 1.1.5.3, 1.4.3.-, 1.4.3.19, 1.4.99.6, 1.4.99.5
   H2O + O2 + Sarcosine -> Hydrogen peroxide + Glyoxylate + Methanamine  (cytosol)
   Genes: G_PA14_51040 or G_PA14_14010 or G_PA14_60270 or G_PA14_44260 or G_PA14_28180 or G_PA14_44210 or G_PA14_19400 or G_PA14_70100

77. rJB00279_new, EC 1.1.1.215
   H+ + Nicotinamide adenine dinucleotide phosphate - reduced + 2-Dehydro-D-gluconate <-> Nicotinamide adenine dinucleotide phosphate + D-Gluconate  (cytosol)
   Genes: G_PA14_13500

78. SUCD4i, EC 1.5.5.1
   Flavin adenine dinucleotide reduced + Ubiquinone-8 -> Flavin adenine dinucleotide oxidized + Ubiquinol-8  (cytosol)
   Genes: G_PA14_25880 and G_PA14_25860 and G_PA14_25840

79. SUCD4i_q9, EC 1.5.5.1
   Flavin adenine dinucleotide reduced + Ubiquinone-9 -> Flavin adenine dinucleotide oxidized + Ubiquinol-9  (cytosol)
   Genes: G_PA14_25880 and G_PA14_25860 and G_PA14_25840

80. BTDD_meso, EC 1.1.1.303, 1.1.1.4, 1.1.1.-
   Nicotinamide adenine dinucleotide + Meso-2,3-Butanediol <-> H+ + Nicotinamide adenine dinucleotide - reduced + S Acetoin  (cytosol)
   Genes: G_PA14_10230

81. Acetoin dehydrogenase (S-form)
   Nicotinamide adenine dinucleotide + Coenzyme A + S Acetoin -> H+ + Nicotinamide adenine dinucleotide - reduced + Acetyl-CoA + Acetaldehyde  (cytosol)
   Genes: G_PA14_10260 and G_PA14_10250 and G_PA14_10240 and G_PA14_10270

82. alcohol dehydrogenase (ethanol, ubq8), EC 1.1.1.1, 1.1.2.8
   Acetaldehyde + 2 Ferrocytochrome c -> Ethanol + 2 Ferricytochrome c  (cytosol)
   Genes: G_PA14_38860 and G_PA14_38850

83. BTDD_SS_cyt, EC 1.1.2.8
   2 Ferricytochrome c + (2S,3S)-Butane-2,3-diol -> 2 Ferrocytochrome c + S Acetoin  (cytosol)
   Genes: G_PA14_38860

84. GLYCOX2_PA, EC 1.4.3.19
   O2 + Glycine -> Hydrogen peroxide + H+ + Dehydroglycine  (cytosol)
   Genes: G_PA14_60270

85. THZPSN3_PA, EC 2.8.1.10
   ATP + 3 H+ + Nicotinamide adenine dinucleotide phosphate - reduced + 1-deoxy-D-xylulose 5-phosphate + Dehydroglycine + IscS with bound sulfur -> 2 H2O + Nicotinamide adenine dinucleotide phosphate + AMP + Diphosphate + IscS sulfur acceptor protein + 2-[(2R,5Z)-2-Carboxy-4-methylthiazol-5(2H)-ylidene]ethyl phosphate  (cytosol)
   Genes: G_PA14_67580 and G_PA14_04980

86. TENI
   2-[(2R,5Z)-2-Carboxy-4-methylthiazol-5(2H)-ylidene]ethyl phosphate -> 2-(2-Carboxy-4-methylthiazol-5-yl)ethyl phosphate  (cytosol)

87. TMPPP_PA, EC 2.5.1.3
   2-Methyl-4-amino-5-hydroxymethylpyrimidine diphosphate + 2-(2-Carboxy-4-methylthiazol-5-yl)ethyl phosphate -> H+ + Diphosphate + CO2 + Thiamin monophosphate  (cytosol)
   Genes: G_PA14_12400

88. THMPPi, EC 3.1.3.1, 3.6.1.-
   H2O + Thiamin monophosphate -> Phosphate + Thiamin  (cytosol)
   Genes: G_PA14_65420

89. GLYCOX1_PA, EC 1.4.3.19
   H2O + H+ + Dehydroglycine -> Ammonium + Glyoxylate  (cytosol)
   Genes: G_PA14_60270

90. ALCD1_ros, EC 1.11.1.6
   Hydrogen peroxide + Methanol -> 2 H2O + Formaldehyde  (cytosol)
   Genes: G_PA14_09150

91. GLBOX
   H2O + Flavin adenine dinucleotide oxidized + Glycine betaine <-> Formaldehyde + Flavin adenine dinucleotide reduced + N,N-Dimethylglycine  (cytosol)
   Genes: G_PA14_71410 and G_PA14_71420

92. RDXRx, EC 1.18.1.1
   H+ + Nicotinamide adenine dinucleotide + 2 Rubredoxin reduced -> Nicotinamide adenine dinucleotide - reduced + 2 Rubredoxin oxidized  (cytosol)
   Genes: (G_PA14_70620 and G_PA14_70630) or (G_PA14_70620 and G_PA14_70630)

93. RDXRy, EC 1.18.1.1
   H+ + Nicotinamide adenine dinucleotide phosphate + 2 Rubredoxin reduced -> Nicotinamide adenine dinucleotide phosphate - reduced + 2 Rubredoxin oxidized  (cytosol)
   Genes: (G_PA14_70620 and G_PA14_70630) or (G_PA14_70620 and G_PA14_70630)

94. NODOx2, EC 1.14.12.17
   H+ + Nicotinamide adenine dinucleotide phosphate - reduced + 2 Nitric oxide -> H2O + Nicotinamide adenine dinucleotide phosphate + Nitrous oxide  (cytosol)
   Genes: G_PA14_29640

95. NODOy2, EC 1.14.12.17
   H+ + Nicotinamide adenine dinucleotide - reduced + 2 Nitric oxide -> H2O + Nicotinamide adenine dinucleotide + Nitrous oxide  (cytosol)
   Genes: G_PA14_29640

96. 2-octaprenylphenol hydroxylase
   Nicotinamide adenine dinucleotide + Prephenate + 2-nonaprenylphenol -> Nicotinamide adenine dinucleotide - reduced + CO2 + Phenylpyruvate + 2-nonaprenyl-6-hydroxyphenol  (cytosol)
   Genes: G_PA14_13290 and G_PA14_13300

97. NADHPYO
   H+ + Nicotinamide adenine dinucleotide - reduced + pyocyanin -> Nicotinamide adenine dinucleotide + reduced pyocyanin  (cytosol)

98. poly(3-hydroxyalkanoic acid) synthase, EC 2.3.1.-
   2 (S)-3-Hydroxydecanoyl-CoA <-> Coenzyme A + beta-hydroxydecanoyl-beta-hydroxydecanoyl-S-CoA  (cytosol)
   Genes: G_PA14_66820 or G_PA14_66840

99. unknown enzyme
   H2O + beta-hydroxydecanoyl-beta-hydroxydecanoyl-S-CoA <-> H+ + Coenzyme A + 3-hydroxydecanoyl-3-hydroxydecanoate  (cytosol)

100. NADPHPYO
   H+ + Nicotinamide adenine dinucleotide phosphate - reduced + pyocyanin -> Nicotinamide adenine dinucleotide phosphate + reduced pyocyanin  (cytosol)

101. UDP-N-acetyl-mannosamine aminase
   Ammonium + UDP-N-acetyl-D-mannosamine <-> H+ + UDP-N-acetyl-D-mannosamine-3-N  (cytosol)

102. UDP-N-acetyl-mannosamine (2NAc3N) acid (CH3C=NH) addase
   UDP-N-acetyl-D-mannosamine (2NAc3N) acid -> UDP-N-acetyl-D-mannosamine (2NAc(CH3C=NH)) acid  (cytosol)

103. PYOO2exNET
   0.935 O2 + reduced pyocyanin -> 0.71 H2O + 0.58 H+ + 0.58 O2- + pyocyanin  (extracellular space)

104. SPODMex
   2 H+ + 2 O2- -> O2 + H2O2  (extracellular space)

105. G3PD2i, EC 1.1.1.94
   H+ + Nicotinamide adenine dinucleotide phosphate - reduced + Dihydroxyacetone phosphate -> Nicotinamide adenine dinucleotide phosphate + Glycerol 3-phosphate  (cytosol)
   Genes: G_PA14_43640

106. rJB00260, EC 1.1.5.3
   Glycerol 3-phosphate + Ubiquinone-9 -> Dihydroxyacetone phosphate + Ubiquinol-9  (cytosol)
   Genes: G_PA14_17930